Biosynthesis of secondary metabolites - Pseudomonas lijiangensis (part 2 of 3)
KEGG pathway plij01110
Organism: Pseudomonas lijiangensis (Prokaryotes > Bacteria > other Gammaproteobacteria > Pseudomonas)
Genes are placed on KEGG's reference pathway by orthology. The organism may not use every step.

## Lysine biosynthesis, DAP aminotransferase pathway, aspartate => lysine (module M00527, partly present)
(5) 2,3,4,5-Tetrahydrodipicolinate <=> LL-2,6-Diaminoheptanedioate. Reaction R07613. No gene is listed for this step.
(6) LL-2,6-Diaminoheptanedioate <=> meso-2,6-Diaminoheptanedioate (R02735, EC 5.1.1.7). Catalysed by diaminopimelate epimerase: dapF (KQP88_00955).
(7) meso-2,6-Diaminoheptanedioate <=> L-Lysine. meso-2,6-Diaminoheptanedioate <=> L-Lysine + CO2 (R00451, EC 4.1.1.20). Catalysed by diaminopimelate decarboxylase: lysA (KQP88_00960).

## Glyoxylate cycle (module M00012, partly present)
(1) Acetyl-CoA + Oxaloacetate <=> Citrate. Citrate + CoA <=> Acetyl-CoA + H2O + Oxaloacetate (R00351, EC 2.3.3.1, 2.3.3.5). Catalysed by citrate synthase: gltA (KQP88_14565); 2-methylcitrate synthase: prpC (KQP88_14170).
(2) Citrate <=> cis-Aconitate. Citrate <=> cis-Aconitate + H2O (R01325, EC 4.2.1.3). Catalysed by aconitate hydratase: acnA (KQP88_07985); aconitate hydratase 2 / 2-methylisocitrate dehydratase: acnB (KQP88_07340); aconitate hydratase A / 2-methylisocitrate dehydratase: acnA (KQP88_07985), acnA (KQP88_06840).
(3) cis-Aconitate <=> Isocitrate. Isocitrate <=> cis-Aconitate + H2O (R01900, EC 4.2.1.3). Catalysed by aconitate hydratase: acnA; aconitate hydratase 2 / 2-methylisocitrate dehydratase: acnB; aconitate hydratase A / 2-methylisocitrate dehydratase: acnA.
(4) Isocitrate <=> Glyoxylate. Isocitrate <=> Succinate + Glyoxylate (R00479, EC 4.1.3.1). Catalysed by isocitrate/methylisocitrate lyase: aceA (KQP88_08800).
(5) Acetyl-CoA + Glyoxylate <=> (S)-Malate. (S)-Malate + CoA <=> Acetyl-CoA + H2O + Glyoxylate (R00472, EC 2.3.3.9). Catalysed by malate synthase: KQP88_15330, KQP88_22815.
(6) (S)-Malate <=> Oxaloacetate. Reaction R00342. No gene is listed for this step.

## Trehalose biosynthesis, D-glucose-1P => trehalose (module M00565, partly present)
(1) D-Glucose 1-phosphate <=> ADP-glucose. Reaction R00948. No gene is listed for this step.
(2) ADP-glucose <=> Amylose. ADP-glucose + Amylose <=> ADP + Amylose (R02421, EC 2.4.1.21). Catalysed by starch synthase: glgA (KQP88_10940).
(3) Amylose <=> Starch (R02110, EC 2.4.1.18). Catalysed by 1,4-alpha-glucan branching enzyme: glgB (KQP88_11935).
(4) Starch <=> Maltodextrin. Starch + n H2O <=> (n+1) Maltodextrin (R11261, EC 3.2.1.68). Catalysed by isoamylase: glgX (KQP88_10915).
(5) Maltodextrin <=> 1-alpha-D-[(1->4)-alpha-D-Glucosyl](n-1)-alpha-D-glucopyranoside (R01824, EC 5.4.99.15). Catalysed by (1->4)-alpha-D-glucan 1-alpha-D-glucosylmutase: KQP88_10925.
(6) 1-alpha-D-[(1->4)-alpha-D-Glucosyl](n-1)-alpha-D-glucopyranoside <=> alpha,alpha-Trehalose. 1-alpha-D-[(1->4)-alpha-D-Glucosyl](n-1)-alpha-D-glucopyranoside + H2O <=> alpha,alpha-Trehalose + Maltodextrin (R11256, EC 3.2.1.141). Catalysed by maltooligosyltrehalose trehalohydrolase: treZ (KQP88_10935).

## Ornithine-ammonia cycle (module M00978, partly present)
(1) Ammonia <=> L-Glutamine. ATP + L-Glutamate + Ammonia <=> ADP + Orthophosphate + L-Glutamine (R00253, EC 6.3.1.2). Catalysed by glutamine synthetase: glnA (KQP88_01775), glnT (KQP88_11155), KQP88_16100, KQP88_23680, KQP88_23690.
(2) L-Glutamine <=> Carbamoyl phosphate. 2 ATP + L-Glutamine + HCO3- + H2O <=> 2 ADP + Orthophosphate + L-Glutamate + Carbamoyl phosphate (R00575, EC 6.3.5.5). Catalysed by carbamoyl-phosphate synthase large subunit: carB (KQP88_03770); carbamoyl-phosphate synthase small subunit: carA (KQP88_03765).
(3) Carbamoyl phosphate <=> L-Citrulline. Carbamoyl phosphate + L-Ornithine <=> Orthophosphate + L-Citrulline (R01398, EC 2.1.3.3). Catalysed by ornithine carbamoyltransferase: argF (KQP88_18810).
(4) L-Citrulline <=> N-(L-Arginino)succinate. ATP + L-Citrulline + L-Aspartate <=> AMP + Diphosphate + N-(L-Arginino)succinate (R01954, EC 6.3.4.5). Catalysed by argininosuccinate synthase: KQP88_18765.
(5) N-(L-Arginino)succinate <=> L-Arginine. N-(L-Arginino)succinate <=> Fumarate + L-Arginine (R01086, EC 4.3.2.1). Catalysed by argininosuccinate lyase: argH (KQP88_01005).
(6) L-Arginine <=> CO2 + Ammonia. Reaction R13308. No gene is listed for this step.

## C10-C20 isoprenoid biosynthesis, bacteria (module M00364, partly present)
(1) Dimethylallyl diphosphate + Isopentenyl diphosphate <=> Geranyl diphosphate. Dimethylallyl diphosphate + Isopentenyl diphosphate <=> Diphosphate + Geranyl diphosphate (R01658, EC 2.5.1.1). Catalysed by geranylgeranyl diphosphate synthase, type II: KQP88_21540.
(2) Geranyl diphosphate + Isopentenyl diphosphate <=> trans,trans-Farnesyl diphosphate. Geranyl diphosphate + Isopentenyl diphosphate <=> Diphosphate + trans,trans-Farnesyl diphosphate (R02003, EC 2.5.1.10). Catalysed by geranylgeranyl diphosphate synthase, type II: KQP88_21540.
(3) trans,trans-Farnesyl diphosphate + Isopentenyl diphosphate <=> Geranylgeranyl diphosphate. trans,trans-Farnesyl diphosphate + Isopentenyl diphosphate <=> Diphosphate + Geranylgeranyl diphosphate (R02061, EC 2.5.1.29). Catalysed by geranylgeranyl diphosphate synthase, type II: KQP88_21540.

## Further reactions
3-Oxo-OPC8-CoA <=> OPC6-CoA. OPC6-CoA + Acetyl-CoA <=> CoA + 3-Oxo-OPC8-CoA (R07891, EC 2.3.1.16). Catalysed by acetyl-CoA acyltransferase: fadA (KQP88_15135).
3-Oxo-OPC6-CoA <=> OPC4-CoA. OPC4-CoA + Acetyl-CoA <=> CoA + 3-Oxo-OPC6-CoA (R07895, EC 2.3.1.16). Catalysed by acetyl-CoA acyltransferase: fadA.
3-Oxo-OPC4-CoA <=> (+)-7-Isojasmonic acid CoA. (+)-7-Isojasmonic acid CoA + Acetyl-CoA <=> CoA + 3-Oxo-OPC4-CoA (R07899, EC 2.3.1.16). Catalysed by acetyl-CoA acyltransferase: fadA.
Acetyl-CoA <=> Acetoacetyl-CoA. 2 Acetyl-CoA <=> CoA + Acetoacetyl-CoA (R00238, EC 2.3.1.16, 2.3.1.9). Catalysed by acetyl-CoA C-acetyltransferase: KQP88_03885, KQP88_11780, KQP88_22195; acetyl-CoA acyltransferase: fadA.
trans-Anhydromevalonate 5-phosphate <=> Isopentenyl phosphate. trans-Anhydromevalonate 5-phosphate <=> Isopentenyl phosphate + CO2 (R12895, EC 4.1.1.126). Catalysed by flavin prenyltransferase: ubiX.
Chorismate <=> Isochorismate (R01717, EC 5.4.4.2). Catalysed by salicylate biosynthesis isochorismate synthase: KQP88_10365.
1,4-Dihydroxy-2-naphthoyl-CoA <=> 1,4-Dihydroxy-2-naphthoate. 1,4-Dihydroxy-2-naphthoyl-CoA + H2O <=> 1,4-Dihydroxy-2-naphthoate + CoA (R07262, EC 3.1.2.28). Catalysed by 1,4-dihydroxy-2-naphthoyl-CoA hydrolase: KQP88_14455.
2-Phosphoglycolate <=> Glycolate. 2-Phosphoglycolate + H2O <=> Glycolate + Orthophosphate (R01334, EC 3.1.3.18). Catalysed by phosphoglycolate phosphatase: KQP88_00340, KQP88_03120, KQP88_09140, KQP88_16535.
Glycolate + Oxygen <=> Glyoxylate + Hydrogen peroxide (R00475, EC 1.1.3.15). Catalysed by glycolate dehydrogenase FAD-linked subunit: glcD (KQP88_15310); glycolate dehydrogenase FAD-binding subunit: glcE (KQP88_15315); glycolate dehydrogenase iron-sulfur subunit: glcF (KQP88_15320).
Hydrogen peroxide <=> Oxygen. 2 Hydrogen peroxide <=> Oxygen + 2 H2O (R00009, EC 1.11.1.6). Catalysed by catalase: katE (KQP88_00225), katB (KQP88_15445), KQP88_21725.
Glyoxylate + L-Glutamate <=> 2-Oxoglutarate + Glycine. Glycine + 2-Oxoglutarate <=> Glyoxylate + L-Glutamate (R00372, EC 2.6.1.-). Catalysed by 2-aminoadipate transaminase: KQP88_08070.
Glycine <=> L-Serine. 5,10-Methylenetetrahydrofolate + Glycine + H2O <=> Tetrahydrofolate + L-Serine (R00945, EC 2.1.2.1). Catalysed by glycine hydroxymethyltransferase: KQP88_02240, KQP88_20830.
Hydroxypyruvate <=> D-Glycerate. D-Glycerate + NAD+ <=> Hydroxypyruvate + NADH + H+ (R01388, EC 1.1.1.29, 1.1.1.81). Catalysed by glycerate dehydrogenase: KQP88_04450; glyoxylate/hydroxypyruvate/2-ketogluconate reductase: KQP88_04700; glyoxylate/hydroxypyruvate reductase: KQP88_01320.
Hydroxypyruvate <=> D-Glycerate. D-Glycerate + NADP+ <=> Hydroxypyruvate + NADPH + H+ (R01392, EC 1.1.1.79, 1.1.1.81). Catalysed by glyoxylate/hydroxypyruvate/2-ketogluconate reductase: KQP88_04700; glyoxylate/hydroxypyruvate reductase: KQP88_01320.
Glycine <=> Ammonia. Glycine + Tetrahydrofolate + NAD+ <=> 5,10-Methylenetetrahydrofolate + Ammonia + CO2 + NADH + H+ (R01221, EC 1.4.1.27). Catalysed by glycine cleavage system P protein (glycine dehydrogenase): gcvP (KQP88_05015); dihydrolipoyl dehydrogenase: lpdA (KQP88_14530); glycine cleavage system T protein (aminomethyltransferase): gcvT (KQP88_01270), gcvT (KQP88_05010); glycine cleavage system H protein: gcvH (KQP88_01275), gcvH (KQP88_05020).
Demethylmenaquinol <=> Menaquinol. Demethylmenaquinol + S-Adenosyl-L-methionine <=> Menaquinol + S-Adenosyl-L-homocysteine (R09736, EC 2.1.1.163). Catalysed by demethylmenaquinone methyltransferase / 2-methoxy-6-polyprenyl-1,4-benzoquinol methylase: ubiE.
D-Fructose 6-phosphate <=> D-Mannose 6-phosphate. D-Mannose 6-phosphate <=> D-Fructose 6-phosphate (R00772, EC 5.3.1.8). Catalysed by mannose-1-phosphate guanylyltransferase / mannose-6-phosphate isomerase: KQP88_04800, KQP88_15200.
D-Mannose 6-phosphate <=> D-Mannose 1-phosphate (R01818, EC 5.4.2.8). Catalysed by phosphomannomutase / phosphoglucomutase: KQP88_00725.
D-Mannose 1-phosphate <=> GDP-mannose. GTP + D-Mannose 1-phosphate <=> Diphosphate + GDP-mannose (R00885, EC 2.7.7.13). Catalysed by mannose-1-phosphate guanylyltransferase / mannose-6-phosphate isomerase: KQP88_04800, KQP88_15200.
L-Galactose <=> L-Galactono-1,4-lactone. L-Galactose + NAD+ <=> L-Galactono-1,4-lactone + NADH + H+ (R07675, EC 1.1.1.122). Catalysed by D-threo-aldose 1-dehydrogenase: KQP88_06785.
Anthraniloyl-CoA <=> 2-Methylquinolin-4-ol. Anthraniloyl-CoA + 2 Malonyl-CoA <=> 2-Methylquinolin-4-ol + 3 CO2 + 3 CoA (R12049, EC 2.3.1.-). Catalysed by acyl carrier protein: KQP88_02030, KQP88_02035, KQP88_16135, acpP (KQP88_16495).
Indoleglycerol phosphate <=> Indole. Indoleglycerol phosphate <=> Indole + D-Glyceraldehyde 3-phosphate (R02340, EC 4.2.1.20). Catalysed by tryptophan synthase alpha chain: trpA; tryptophan synthase beta chain: trpB.
L-Methionine <=> S-Adenosyl-L-methionine. Orthophosphate + Diphosphate + S-Adenosyl-L-methionine <=> ATP + L-Methionine + H2O (R00177, EC 2.5.1.6). Catalysed by S-adenosylmethionine synthetase: metK (KQP88_02365).
L-4-Hydroxyphenylglycine + L-Arginine + L-Serine <=> Nocardicin G. 5 ATP + 3 L-4-Hydroxyphenylglycine + L-Arginine + L-Serine + H2O <=> 5 AMP + 5 Diphosphate + Nocardicin G + L-4-Hydroxyphenylglycyl-L-arginine (R10880). Catalysed by MbtH protein: KQP88_12500, KQP88_14910.
O-Phospho-L-serine <=> N-[(2S)-2-Amino-2-carboxyethyl]-L-glutamate. O-Phospho-L-serine + L-Glutamate <=> N-[(2S)-2-Amino-2-carboxyethyl]-L-glutamate + Orthophosphate (R11705, EC 2.5.1.140). Catalysed by N-(2-amino-2-carboxyethyl)-L-glutamate synthase: sbnB (KQP88_13125).
L-Arogenate <=> L-Phenylalanine. L-Arogenate <=> L-Phenylalanine + H2O + CO2 (R00691, EC 4.2.1.51, 4.2.1.91). Catalysed by cyclohexadienyl dehydratase: KQP88_05270; chorismate mutase / prephenate dehydratase: pheA.
3-Dehydroshikimate <=> 3,4-Dihydroxybenzoate. 3-Dehydroshikimate <=> 3,4-Dihydroxybenzoate + H2O (R01627, EC 4.2.1.118). Catalysed by 3-dehydroshikimate dehydratase: KQP88_13975.
L-Glutamate + L-Cysteine => gamma-L-Glutamyl-L-cysteine. ATP + L-Glutamate + L-Cysteine <=> ADP + Orthophosphate + gamma-L-Glutamyl-L-cysteine (R00894, EC 6.3.2.2). Catalysed by glutamate---cysteine ligase: gshA (KQP88_23800).
trans,trans-Farnesyl diphosphate <=> di-trans,poly-cis-Undecaprenyl diphosphate. trans,trans-Farnesyl diphosphate + 8 Isopentenyl diphosphate <=> di-trans,poly-cis-Undecaprenyl diphosphate + 8 Diphosphate (R06447, EC 2.5.1.31). Catalysed by undecaprenyl diphosphate synthase: uppS (KQP88_06095).
trans,trans-Farnesyl diphosphate <=> all-trans-Octaprenyl diphosphate. trans,trans-Farnesyl diphosphate + 5 Isopentenyl diphosphate <=> all-trans-Octaprenyl diphosphate + 5 Diphosphate (R09248, EC 2.5.1.90). Catalysed by octaprenyl-diphosphate synthase: KQP88_20765.
Acyl-carrier protein + Malonyl-CoA <=> Malonyl-[acyl-carrier protein]. Malonyl-CoA + Acyl-carrier protein <=> CoA + Malonyl-[acyl-carrier protein] (R01626, EC 2.3.1.39). Catalysed by [acyl-carrier-protein] S-malonyltransferase: fabD (KQP88_16505).
Acetyl-CoA <=> Malonyl-CoA. ATP + Acetyl-CoA + HCO3- <=> ADP + Orthophosphate + Malonyl-CoA (R00742, EC 6.4.1.2). Catalysed by acetyl-CoA carboxylase, biotin carboxylase subunit: accC (KQP88_13660), accC (KQP88_22360); acetyl-CoA carboxylase carboxyl transferase subunit alpha: KQP88_06155; acetyl-CoA carboxylase carboxyl transferase subunit beta: accD (KQP88_16415); acetyl-CoA carboxylase biotin carboxyl carrier protein: KQP88_13655, KQP88_13675, accB (KQP88_22355); acetyl-CoA/propionyl-CoA/long-chain acyl-CoA carboxylase, biotin carboxylase, biotin carboxyl carrier protein: KQP88_18900.
Acetaldehyde <=> Acetate. Acetaldehyde + NAD+ + H2O <=> Acetate + NADH + H+ (R00710, EC 1.2.1.3). Catalysed by aldehyde dehydrogenase (NAD+): KQP88_06810, KQP88_23865.
Acetate <=> Acetyl-CoA. ATP + Acetate + CoA <=> AMP + Diphosphate + Acetyl-CoA (R00235, EC 6.2.1.1). Catalysed by acetyl-CoA synthetase: acs (KQP88_03895), acs (KQP88_06550).
Propanoyl-CoA + Acetyl-CoA <=> 2-Methylacetoacetyl-CoA. Propanoyl-CoA + Acetyl-CoA <=> CoA + 2-Methylacetoacetyl-CoA (R00927, EC 2.3.1.16). Catalysed by acetyl-CoA acyltransferase: fadA.
cis-beta-D-Glucosyl-2-hydroxycinnamate <=> cis-2-Hydroxycinnamate. cis-beta-D-Glucosyl-2-hydroxycinnamate + H2O <=> cis-2-Hydroxycinnamate + D-Glucose (R04998, EC 3.2.1.21). Catalysed by beta-glucosidase: KQP88_09275, KQP88_12925, bglX (KQP88_19370).
Acetaldehyde <=> Acetate. Acetaldehyde + NADP+ + H2O <=> Acetate + NADPH + H+ (R00711, EC 1.2.1.-). Catalysed by aldehyde dehydrogenase: KQP88_21360.
Malonyl-CoA <=> Dodecanoyl-[acyl-carrier protein]. Malonyl-CoA + Acetyl-CoA <=> Dodecanoyl-[acyl-carrier protein] (R11671). Catalysed by 3-oxoacyl-[acyl-carrier protein] reductase: fabG (KQP88_01955), KQP88_08315, fabG (KQP88_16500), KQP88_19800, KQP88_22200; enoyl-[acyl-carrier protein] reductase I: KQP88_07505; [acyl-carrier-protein] S-malonyltransferase: fabD.
4-Hydroxybenzoyl-CoA <=> 4-Hydroxybenzoate. 4-Hydroxybenzoyl-CoA + H2O <=> 4-Hydroxybenzoate + CoA (R01301, EC 3.1.2.23). Catalysed by 4-hydroxybenzoyl-CoA thioesterase: ybgC (KQP88_06425).
L-Aspartate <=> Oxaloacetate. L-Aspartate + 2-Oxoglutarate <=> Oxaloacetate + L-Glutamate (R00355, EC 2.6.1.1). Catalysed by aspartate aminotransferase: KQP88_11635, KQP88_13645.
Oxaloacetate <=> Phosphoenolpyruvate. ATP + Oxaloacetate <=> ADP + Phosphoenolpyruvate + CO2 (R00341, EC 4.1.1.49). Catalysed by phosphoenolpyruvate carboxykinase (ATP): KQP88_23910.
Pyruvate <=> Phosphoenolpyruvate. ATP + Pyruvate + H2O <=> AMP + Phosphoenolpyruvate + Orthophosphate (R00199, EC 2.7.9.2). Catalysed by pyruvate, water dikinase: ppsA (KQP88_14150).
Pyruvate <=> Phosphoenolpyruvate. ATP + Pyruvate <=> ADP + Phosphoenolpyruvate (R00200, EC 2.7.1.40). Catalysed by pyruvate kinase: pyk (KQP88_19560).
Pyruvate <=> Acetyl-CoA. Pyruvate + CoA + NAD+ <=> Acetyl-CoA + CO2 + NADH + H+ (R00209, EC 1.2.1.104). Catalysed by pyruvate dehydrogenase E1 component: aceE (KQP88_02490); dihydrolipoyl dehydrogenase: lpdA; pyruvate dehydrogenase E2 component (dihydrolipoyllysine-residue acetyltransferase): aceF (KQP88_02485).
4-Coumarate <=> 4-Hydroxystyrene. 4-Coumarate <=> 4-Hydroxystyrene + CO2 (R02952, EC 4.1.1.102). Catalysed by flavin prenyltransferase: ubiX.
Sinapyl alcohol <=> Syringyl lignin (R03919, EC 1.11.1.21). Catalysed by catalase-peroxidase: katG (KQP88_13715).
Dopamine <=> 3,4-Dihydroxyphenylacetaldehyde. Dopamine + H2O + Oxygen <=> 3,4-Dihydroxyphenylacetaldehyde + Ammonia + Hydrogen peroxide (R04300, EC 1.4.3.4). Catalysed by monoamine oxidase: KQP88_17070, KQP88_22895.
L-Tyrosine <=> 3-(4-Hydroxyphenyl)pyruvate. L-Tyrosine + 2-Oxoglutarate <=> 3-(4-Hydroxyphenyl)pyruvate + L-Glutamate (R00734, EC 2.6.1.1, 2.6.1.57, 2.6.1.9). Catalysed by aspartate aminotransferase: KQP88_11635, KQP88_13645; histidinol-phosphate aminotransferase: KQP88_19705, hisC; aromatic-amino-acid transaminase: KQP88_14750, KQP88_24010.
Coniferyl alcohol <=> Guaiacyl lignin (R02596, EC 1.11.1.21). Catalysed by catalase-peroxidase: katG.
4-Coumaryl alcohol <=> p-Hydroxyphenyl lignin (R04007, EC 1.11.1.21). Catalysed by catalase-peroxidase: katG.
Dimethylallyl diphosphate <=> tRNA containing 6-isopentenyladenosine. Dimethylallyl diphosphate + tRNA adenine <=> Diphosphate + tRNA containing 6-isopentenyladenosine (R01122, EC 2.5.1.75). Catalysed by tRNA dimethylallyltransferase: miaA (KQP88_02740).
Dimethylallyl diphosphate <=> 1-Hydroxy-2-methyl-2-butenyl 4-diphosphate. Dimethylallyl diphosphate + 2 Oxidized ferredoxin + H2O <=> 1-Hydroxy-2-methyl-2-butenyl 4-diphosphate + 2 Reduced ferredoxin + 2 H+ (R08210, EC 1.17.7.4). Catalysed by 4-hydroxy-3-methylbut-2-en-1-yl diphosphate reductase: ispH.
Menaquinone <=> Menaquinol. Menaquinone + H+ + NADH <=> Menaquinol + NAD+ (R02964, EC 1.6.5.2). Catalysed by NAD(P)H dehydrogenase (quinone): KQP88_17855; NAD(P)H dehydrogenase (quinone): wrbA (KQP88_18065); NAD(P)H dehydrogenase (quinone): KQP88_11245.
2,3-Dihydroxybenzoate <=> Enterochelin. 6 ATP + 3 2,3-Dihydroxybenzoate + 3 L-Serine <=> Enterochelin + 6 AMP + 6 Diphosphate (R07644, EC 6.3.2.14). Catalysed by enterobactin synthetase component D / holo-[acyl-carrier protein] synthase: KQP88_18120.
Isochorismate <=> Salicylate. Isochorismate <=> Salicylate + Pyruvate (R06602, EC 4.2.99.21). Catalysed by isochorismate pyruvate lyase: KQP88_10370.
Phylloquinol <=> Phylloquinone. Phylloquinone + NADH + H+ <=> Phylloquinol + NAD+ (R03816, EC 1.6.5.2). Catalysed by NAD(P)H dehydrogenase (quinone): KQP88_17855; NAD(P)H dehydrogenase (quinone): wrbA; NAD(P)H dehydrogenase (quinone): KQP88_11245.
L-Valine <=> 3-Methyl-2-oxobutanoic acid. L-Valine + Pyruvate <=> 3-Methyl-2-oxobutanoic acid + L-Alanine (R01215, EC 2.6.1.66). Catalysed by alanine-synthesizing transaminase: KQP88_17620.
L-Valine <=> 3-Methyl-2-oxobutanoic acid. L-Valine + H2O + NAD+ <=> 3-Methyl-2-oxobutanoic acid + Ammonia + NADH + H+ (R01434, EC 1.4.1.9). Catalysed by leucine dehydrogenase: KQP88_04580.
L-Isoleucine <=> (S)-3-Methyl-2-oxopentanoic acid. L-Isoleucine + NAD+ + H2O <=> (S)-3-Methyl-2-oxopentanoic acid + Ammonia + NADH + H+ (R02196, EC 1.4.1.9). Catalysed by leucine dehydrogenase: KQP88_04580.
2-Oxoglutarate <=> Succinyl-CoA. 2-Oxoglutarate + CoA + NAD+ <=> Succinyl-CoA + CO2 + NADH + H+ (R08549, EC 1.2.1.105). Catalysed by 2-oxoglutarate dehydrogenase E1 component: KQP88_14540; dihydrolipoyl dehydrogenase: lpdA; 2-oxoglutarate dehydrogenase E2 component (dihydrolipoamide succinyltransferase): odhB (KQP88_14535).
L-Glutamate <=> 2-Oxoglutarate. 2 L-Glutamate + NADP+ <=> L-Glutamine + 2-Oxoglutarate + NADPH + H+ (R00114, EC 1.4.1.13). Catalysed by glutamate synthase (NADPH) large chain: gltB (KQP88_01915); glutamate synthase (NADPH) small chain: KQP88_01920.
L-Glutamate <=> L-Glutamyl 5-phosphate. ATP + L-Glutamate <=> ADP + L-Glutamyl 5-phosphate (R00239, EC 2.7.2.11). Catalysed by glutamate 5-kinase: proB (KQP88_20745).
L-Glutamate <=> N-Acetyl-L-glutamate. Acetyl-CoA + L-Glutamate <=> CoA + N-Acetyl-L-glutamate (R00259, EC 2.3.1.1). Catalysed by glutamate N-acetyltransferase / amino-acid N-acetyltransferase: argJ (KQP88_19870); amino-acid N-acetyltransferase: argA (KQP88_01315).
N-Acetyl-L-glutamate <=> N-Acetyl-L-glutamate 5-phosphate. ATP + N-Acetyl-L-glutamate <=> ADP + N-Acetyl-L-glutamate 5-phosphate (R02649, EC 2.7.2.8). Catalysed by acetylglutamate kinase: argB (KQP88_00720).
L-Glutamate + L-Aspartate 4-semialdehyde <=> 2-Oxoglutarate + L-2,4-Diaminobutanoate (R06977, EC 2.6.1.76). Catalysed by diaminobutyrate-2-oxoglutarate transaminase: KQP88_12110, KQP88_12495, KQP88_14915.
Uroporphyrinogen I <=> Coproporphyrinogen I. Uroporphyrinogen I <=> Coproporphyrinogen I + 4 CO2 (R04972, EC 4.1.1.37). Catalysed by uroporphyrinogen decarboxylase: hemE.
Protoporphyrin <=> Magnesium protoporphyrin. ATP + Protoporphyrin + Magnesium cation + H2O <=> ADP + Orthophosphate + Magnesium protoporphyrin + 2 H+ (R03877, EC 6.6.1.1). Catalysed by magnesium chelatase subunit I: KQP88_10830.
Heme <=> Heme O. Heme + H2O + trans,trans-Farnesyl diphosphate <=> Heme O + Diphosphate (R07411, EC 2.5.1.141). Catalysed by heme o synthase: cyoE (KQP88_00255), cyoE (KQP88_05255).
Heme O <=> Heme A. Heme O + H2O + 2 Acceptor <=> Heme A + 2 Reduced acceptor (R07412, EC 1.17.99.9). Catalysed by heme a synthase: KQP88_00260.
Heme <=> Biliverdin-IX-delta. Heme + 3 Reduced acceptor + 3 Oxygen <=> Biliverdin-IX-delta + CO + Fe2+ + 3 Acceptor + 3 H2O (R11816, EC 1.14.99.58). Catalysed by heme oxygenase (biliverdin-IX-beta and delta-forming): KQP88_05040; heme oxygenase (biliverdin-IX-beta and delta-forming): KQP88_19795.
3-Phospho-D-glycerate <=> 3-Phospho-D-glyceroyl phosphate. ATP + 3-Phospho-D-glycerate <=> ADP + 3-Phospho-D-glyceroyl phosphate (R01512, EC 2.7.2.3). Catalysed by phosphoglycerate kinase: KQP88_02385.
3-Phospho-D-glycerate <=> 3-Phosphonooxypyruvate. 3-Phospho-D-glycerate + NAD+ <=> 3-Phosphonooxypyruvate + NADH + H+ (R01513, EC 1.1.1.95). Catalysed by D-3-phosphoglycerate dehydrogenase / 2-oxoglutarate reductase: KQP88_07135, serA (KQP88_23610).
L-Serine <=> Pyruvate. L-Serine <=> Pyruvate + Ammonia (R00220, EC 4.3.1.17, 4.3.1.19). Catalysed by L-serine dehydratase: KQP88_06820; threonine dehydratase: ilvA (KQP88_16345), ilvA (KQP88_23580).
L-Serine <=> O-Phospho-L-serine. O-Phospho-L-serine + H2O <=> L-Serine + Orthophosphate (R00582, EC 3.1.3.3). Catalysed by phosphoserine phosphatase: serB (KQP88_02670); phosphoserine / homoserine phosphotransferase: thrH.
O-Phospho-L-serine <=> 3-Phosphonooxypyruvate. O-Phospho-L-serine + 2-Oxoglutarate <=> 3-Phosphonooxypyruvate + L-Glutamate (R04173, EC 2.6.1.52). Catalysed by phosphoserine aminotransferase: serC (KQP88_17775).
L-Cystathionine <=> L-Homocysteine. L-Cystathionine + H2O <=> L-Homocysteine + Ammonia + Pyruvate (R01286, EC 4.4.1.13). Catalysed by cysteine-S-conjugate beta-lyase: metC (KQP88_11660), metC (KQP88_21530).
L-Homocysteine <=> L-Methionine. 5-Methyltetrahydrofolate + L-Homocysteine <=> Tetrahydrofolate + L-Methionine (R00946, EC 2.1.1.13). Catalysed by 5-methyltetrahydrofolate--homocysteine methyltransferase: metH (KQP88_10780).
2-(2'-Methylthio)ethylmalic acid <=> 3-(2'-Methylthio)ethylmalic acid (R08620, EC 4.2.1.170). Catalysed by 3-isopropylmalate/(R)-2-methylmalate dehydratase large subunit: leuC.
2-Oxo-5-methylthiopentanoic acid <=> Homomethionine. 2-Oxo-5-methylthiopentanoic acid + L-Amino acid <=> Homomethionine + 2-Oxo acid (R08622, EC 2.6.1.-). Catalysed by branched-chain amino acid aminotransferase: KQP88_05260, KQP88_21015.
L-Homocysteine <=> L-Methionine. 5-Methyltetrahydropteroyltri-L-glutamate + L-Homocysteine <=> Tetrahydropteroyltri-L-glutamate + L-Methionine (R04405, EC 2.1.1.14). Catalysed by 5-methyltetrahydropteroyltriglutamate--homocysteine methyltransferase: metE (KQP88_18925).
D-Glycerate <=> 2-Phospho-D-glycerate. D-Glycerate + ATP <=> 2-Phospho-D-glycerate + ADP (R08572, EC 2.7.1.165). Catalysed by glycerate 2-kinase: KQP88_09455.
2-Phospho-D-glycerate <=> Phosphoenolpyruvate. 2-Phospho-D-glycerate <=> Phosphoenolpyruvate + H2O (R00658, EC 4.2.1.11). Catalysed by enolase 1/2/3: eno (KQP88_06175).
2-Phospho-D-glycerate <=> 3-Phospho-D-glycerate (R01518, EC 5.4.2.12). Catalysed by 2,3-bisphosphoglycerate-independent phosphoglycerate mutase: gpmI (KQP88_23955).
Ammonia <=> L-Glutamine. L-Glutamine + H2O <=> L-Glutamate + Ammonia (R00256, EC 3.5.1.2, 6.3.5.5). Catalysed by glutaminase: glsB (KQP88_11020); carbamoyl-phosphate synthase large subunit: carB; carbamoyl-phosphate synthase small subunit: carA.
L-Proline <=> (S)-1-Pyrroline-5-carboxylate. L-Proline + NAD+ <=> (S)-1-Pyrroline-5-carboxylate + NADH + H+ (R01248, EC 1.5.1.2). Catalysed by pyrroline-5-carboxylate reductase: KQP88_23135.
L-Proline <=> (S)-1-Pyrroline-5-carboxylate. L-Proline + NADP+ <=> (S)-1-Pyrroline-5-carboxylate + NADPH + H+ (R01251, EC 1.5.1.2). Catalysed by pyrroline-5-carboxylate reductase: KQP88_23135.
L-Proline <=> (S)-1-Pyrroline-5-carboxylate. L-Proline + Quinone <=> (S)-1-Pyrroline-5-carboxylate + Hydroquinone (R01253, EC 1.5.5.2). Catalysed by RHH-type transcriptional regulator, proline utilization regulon repressor / proline dehydrogenase / delta 1-pyrroline-5-carboxylate dehydrogenase: putA (KQP88_02095).
ATP + Glycerol <=> ADP + sn-Glycerol 3-phosphate (R00847, EC 2.7.1.30). Catalysed by glycerol kinase: glpK (KQP88_18830).
Links D-Glyceraldehyde and D-Glycerate. D-Glyceraldehyde + NAD+ + H2O <=> D-Glycerate + NADH + H+ (R01752, EC 1.2.1.3). Catalysed by aldehyde dehydrogenase (NAD+): KQP88_06810, KQP88_23865.
Links Triacylglycerol and 1,2-Diacyl-sn-glycerol. Triacylglycerol + H2O <=> 1,2-Diacyl-sn-glycerol + Fatty acid (R02250, EC 3.1.1.3). Catalysed by triacylglycerol lipase: KQP88_22580.
CDP-diacylglycerol <=> Phosphatidylserine. CDP-diacylglycerol + L-Serine <=> CMP + Phosphatidylserine (R01800, EC 2.7.8.8). Catalysed by CDP-diacylglycerol---serine O-phosphatidyltransferase: pssA (KQP88_08515); CDP-diacylglycerol---serine O-phosphatidyltransferase: pssA (KQP88_04040).
Phosphatidate <=> CDP-diacylglycerol. CTP + Phosphatidate <=> Diphosphate + CDP-diacylglycerol (R01799, EC 2.7.7.41). Catalysed by phosphatidate cytidylyltransferase: KQP88_06100.
CDP-diacylglycerol <=> Phosphatidylcholine. CDP-diacylglycerol + Choline <=> CMP + Phosphatidylcholine (R05794, EC 2.7.8.24). Catalysed by phosphatidylcholine synthase: KQP88_04155.
Phosphatidate <=> 1-Acyl-sn-glycerol 3-phosphate. Phosphatidate + CoA <=> 1-Acyl-sn-glycerol 3-phosphate + Acyl-CoA (R02241, EC 2.3.1.51). Catalysed by 1-acyl-sn-glycerol-3-phosphate acyltransferase: KQP88_00040.
1,2-Diacyl-sn-glycerol <=> Phosphatidate. ATP + 1,2-Diacyl-sn-glycerol <=> ADP + Phosphatidate (R02240, EC 2.7.1.107). Catalysed by diacylglycerol kinase (ATP): KQP88_06285.
ADP <=> ATP. ATP + NDP <=> ADP + Nucleoside triphosphate (R00331, EC 2.7.4.6). Catalysed by nucleoside-diphosphate kinase: ndk (KQP88_05510).
L-Glutamate 5-semialdehyde <=> L-Glutamyl 5-phosphate. L-Glutamate 5-semialdehyde + Orthophosphate + NADP+ <=> L-Glutamyl 5-phosphate + NADPH + H+ (R03313, EC 1.2.1.41). Catalysed by glutamate-5-semialdehyde dehydrogenase: KQP88_21300.
N-Acetyl-L-glutamate 5-semialdehyde <=> N-Acetyl-L-glutamate 5-phosphate. N-Acetyl-L-glutamate 5-semialdehyde + Orthophosphate + NADP+ <=> N-Acetyl-L-glutamate 5-phosphate + NADPH + H+ (R03443, EC 1.2.1.38). Catalysed by N-acetyl-gamma-glutamyl-phosphate reductase: argC (KQP88_22015).
L-Ornithine <=> Putrescine. L-Ornithine <=> Putrescine + CO2 (R00670, EC 4.1.1.17). Catalysed by ornithine decarboxylase: KQP88_03415.
